Biosynthesis of amino acids - Chimaeribacter arupi
KEGG pathway caru01230
Organism: Chimaeribacter arupi (Prokaryotes > Bacteria > Enterobacteria > Chimaeribacter)
Derived from the reference map by orthology, which does not show that the pathway is active here.
Class: Pathway map

This map presents a modular architecture of the biosynthesis pathways of twenty amino acids, which may be viewed as consisting of the core part and its extensions. The core part is the KEGG module for conversion of three-carbon compounds from glyceraldehyde-3P to pyruvate, together with the pathways around serine and glycine. This KEGG module is the most conserved one in the KEGG MODULE database and is found in almost all the completely sequenced genomes. The extensions are the pathways containing the reaction modules RM001, RM033, RM032, and RM002 for biosynthesis of branched-chain amino acids (left) and basic amino acids (bottom), and the pathways for biosynthesis of histidine and aromatic amino acids (top right). It is interesting to note that the so-called essential amino acids that cannot be synthesized in human and other organisms generally appear in these extensions. Furthermore, the bottom extension of basic amino acids appears to be most divergent containing multiple pathways for lysine biosynthesis and multiple gene sets for arginine biosynthesis.

## Valine/isoleucine biosynthesis, pyruvate => valine / 2-oxobutanoate => isoleucine (module M00019, complete in this genome)
1) Pyruvate => (S)-2-Acetolactate. (S)-2-Acetolactate + CO2 <=> 2 Pyruvate (R00226, EC 2.2.1.6). Catalysed by acetolactate synthase I/II/III large subunit: ilvI (P0E69_16685), ilvG (P0E69_19130); acetolactate synthase I/III small subunit: ilvN (P0E69_16680); acetolactate synthase II small subunit: ilvM (P0E69_19125).
2) (S)-2-Acetolactate <=> 3-Hydroxy-3-methyl-2-oxobutanoic acid (R05071, EC 1.1.1.86). Catalysed by ketol-acid reductoisomerase: ilvC (P0E69_19100).
3) 3-Hydroxy-3-methyl-2-oxobutanoic acid => (R)-2,3-Dihydroxy-3-methylbutanoate. (R)-2,3-Dihydroxy-3-methylbutanoate + NADP+ <=> 3-Hydroxy-3-methyl-2-oxobutanoic acid + NADPH + H+ (R04440, EC 1.1.1.86). Catalysed by ketol-acid reductoisomerase: ilvC.
* Alternative to steps 2-3: (S)-2-Acetolactate => (R)-2,3-Dihydroxy-3-methylbutanoate. (R)-2,3-Dihydroxy-3-methylbutanoate + NADP+ <=> (S)-2-Acetolactate + NADPH + H+ (R04439, EC 1.1.1.86). Catalysed by ketol-acid reductoisomerase: ilvC.
4) (R)-2,3-Dihydroxy-3-methylbutanoate => 3-Methyl-2-oxobutanoic acid. (R)-2,3-Dihydroxy-3-methylbutanoate <=> 3-Methyl-2-oxobutanoic acid + H2O (R04441, EC 4.2.1.9). Catalysed by dihydroxy-acid dehydratase: ilvD (P0E69_19115).
5) 3-Methyl-2-oxobutanoic acid <=> L-Valine. L-Valine + 2-Oxoglutarate <=> 3-Methyl-2-oxobutanoic acid + L-Glutamate (R01214, EC 2.6.1.42). Catalysed by branched-chain amino acid aminotransferase: P0E69_19120.
6) New starting compound: 2-Oxobutanoate => (S)-2-Aceto-2-hydroxybutanoate. Pyruvate + 2-Oxobutanoate <=> (S)-2-Aceto-2-hydroxybutanoate + CO2 (R08648, EC 2.2.1.6). Catalysed by acetolactate synthase I/II/III large subunit: ilvI, ilvG; acetolactate synthase I/III small subunit: ilvN; acetolactate synthase II small subunit: ilvM.
7) (S)-2-Aceto-2-hydroxybutanoate <=> (R)-3-Hydroxy-3-methyl-2-oxopentanoate (R05069, EC 1.1.1.86). Catalysed by ketol-acid reductoisomerase: ilvC.
8) (R)-3-Hydroxy-3-methyl-2-oxopentanoate => (R)-2,3-Dihydroxy-3-methylpentanoate. (R)-2,3-Dihydroxy-3-methylpentanoate + NADP+ <=> (R)-3-Hydroxy-3-methyl-2-oxopentanoate + NADPH + H+ (R05068, EC 1.1.1.86). Catalysed by ketol-acid reductoisomerase: ilvC.
9) (R)-2,3-Dihydroxy-3-methylpentanoate => (S)-3-Methyl-2-oxopentanoic acid. (R)-2,3-Dihydroxy-3-methylpentanoate <=> (S)-3-Methyl-2-oxopentanoic acid + H2O (R05070, EC 4.2.1.9). Catalysed by dihydroxy-acid dehydratase: ilvD.
10) (S)-3-Methyl-2-oxopentanoic acid <=> L-Isoleucine. L-Isoleucine + 2-Oxoglutarate <=> (S)-3-Methyl-2-oxopentanoic acid + L-Glutamate (R02199, EC 2.6.1.42). Catalysed by branched-chain amino acid aminotransferase: P0E69_19120.

## Lysine biosynthesis, succinyl-DAP pathway, aspartate => lysine (module M00016, complete in this genome)
1) L-Aspartate => 4-Phospho-L-aspartate. ATP + L-Aspartate <=> ADP + 4-Phospho-L-aspartate (R00480, EC 2.7.2.4). Catalysed by aspartate kinase: lysC (P0E69_18320); bifunctional aspartokinase / homoserine dehydrogenase 1: thrA (P0E69_17100); bifunctional aspartokinase / homoserine dehydrogenase 2: P0E69_19300.
2) 4-Phospho-L-aspartate => L-Aspartate 4-semialdehyde. L-Aspartate 4-semialdehyde + Orthophosphate + NADP+ <=> 4-Phospho-L-aspartate + NADPH + H+ (R02291, EC 1.2.1.11). Catalysed by aspartate-semialdehyde dehydrogenase: asd (P0E69_00865).
3) L-Aspartate 4-semialdehyde => (2S,4S)-4-Hydroxy-2,3,4,5-tetrahydrodipicolinate. L-Aspartate 4-semialdehyde + Pyruvate <=> (2S,4S)-4-Hydroxy-2,3,4,5-tetrahydrodipicolinate + H2O (R10147, EC 4.3.3.7). Catalysed by 4-hydroxy-tetrahydrodipicolinate synthase: dapA (P0E69_05280), dapA (P0E69_11395), P0E69_21800.
4) (2S,4S)-4-Hydroxy-2,3,4,5-tetrahydrodipicolinate => 2,3,4,5-Tetrahydrodipicolinate. 2,3,4,5-Tetrahydrodipicolinate + NAD+ + H2O <=> (2S,4S)-4-Hydroxy-2,3,4,5-tetrahydrodipicolinate + NADH + H+ (R04198, EC 1.17.1.8). Catalysed by 4-hydroxy-tetrahydrodipicolinate reductase: dapB (P0E69_16915). Alternatively: 2,3,4,5-Tetrahydrodipicolinate + NADP+ + H2O <=> (2S,4S)-4-Hydroxy-2,3,4,5-tetrahydrodipicolinate + NADPH + H+ (R04199, EC 1.17.1.8). Catalysed by 4-hydroxy-tetrahydrodipicolinate reductase: dapB.
5) 2,3,4,5-Tetrahydrodipicolinate => N-Succinyl-2-L-amino-6-oxoheptanedioate. Succinyl-CoA + 2,3,4,5-Tetrahydrodipicolinate + H2O <=> CoA + N-Succinyl-2-L-amino-6-oxoheptanedioate (R04365, EC 2.3.1.117). Catalysed by 2,3,4,5-tetrahydropyridine-2,6-dicarboxylate N-succinyltransferase: dapD (P0E69_04255).
6) N-Succinyl-2-L-amino-6-oxoheptanedioate => N-Succinyl-LL-2,6-diaminoheptanedioate. N-Succinyl-LL-2,6-diaminoheptanedioate + 2-Oxoglutarate <=> N-Succinyl-2-L-amino-6-oxoheptanedioate + L-Glutamate (R04475, EC 2.6.1.17). Catalysed by acetylornithine/N-succinyldiaminopimelate aminotransferase: P0E69_01220.
7) N-Succinyl-LL-2,6-diaminoheptanedioate => LL-2,6-Diaminoheptanedioate. N-Succinyl-LL-2,6-diaminoheptanedioate + H2O <=> Succinate + LL-2,6-Diaminoheptanedioate (R02734, EC 3.5.1.18). Catalysed by succinyl-diaminopimelate desuccinylase: dapE (P0E69_05320).
8) LL-2,6-Diaminoheptanedioate <=> meso-2,6-Diaminoheptanedioate (R02735, EC 5.1.1.7). Catalysed by diaminopimelate epimerase: dapF (P0E69_18945).
9) meso-2,6-Diaminoheptanedioate => L-Lysine. meso-2,6-Diaminoheptanedioate <=> L-Lysine + CO2 (R00451, EC 4.1.1.20). Catalysed by diaminopimelate decarboxylase: lysA (P0E69_04000).

## Methionine biosynthesis, aspartate => homoserine => methionine (module M00017, complete in this genome)
1) L-Aspartate => 4-Phospho-L-aspartate. Reaction R00480 (lysC, thrA, P0E69_19300), as in step 1 of module M00016.
2) 4-Phospho-L-aspartate => L-Aspartate 4-semialdehyde. Reaction R02291 (asd), as in step 2 of module M00016.
3) L-Aspartate 4-semialdehyde => L-Homoserine. L-Homoserine + NAD+ <=> L-Aspartate 4-semialdehyde + NADH + H+ (R01773, EC 1.1.1.3). Catalysed by bifunctional aspartokinase / homoserine dehydrogenase 1: thrA; bifunctional aspartokinase / homoserine dehydrogenase 2: P0E69_19300. Alternatively: L-Homoserine + NADP+ <=> L-Aspartate 4-semialdehyde + NADPH + H+ (R01775, EC 1.1.1.3). Catalysed by bifunctional aspartokinase / homoserine dehydrogenase 1: thrA; bifunctional aspartokinase / homoserine dehydrogenase 2: P0E69_19300.
4) L-Homoserine => O-Succinyl-L-homoserine. Succinyl-CoA + L-Homoserine <=> CoA + O-Succinyl-L-homoserine (R01777, EC 2.3.1.46). Catalysed by homoserine O-acetyltransferase/O-succinyltransferase: P0E69_07005; homoserine O-succinyltransferase/O-acetyltransferase: metA (P0E69_18365).
5) O-Succinyl-L-homoserine => L-Cystathionine. O-Succinyl-L-homoserine + L-Cysteine <=> L-Cystathionine + Succinate (R03260, EC 2.5.1.48). Catalysed by cystathionine gamma-synthase: metB (P0E69_19305).
6) From the product of step 3: L-Homoserine => O-Phospho-L-homoserine. ATP + L-Homoserine <=> ADP + O-Phospho-L-homoserine (R01771, EC 2.7.1.39). Catalysed by homoserine kinase: thrB (P0E69_17095).
7) O-Phospho-L-homoserine => L-Cystathionine. Reaction R13363. No gene is listed for this step.
8) L-Cystathionine => L-Homocysteine. L-Cystathionine + H2O <=> L-Homocysteine + Ammonia + Pyruvate (R01286, EC 4.4.1.13). Catalysed by cysteine-S-conjugate beta-lyase: metC (P0E69_03435); cysteine-S-conjugate beta-lyase: P0E69_09140, P0E69_10605.
9) L-Homocysteine => L-Methionine. 5-Methyltetrahydrofolate + L-Homocysteine <=> Tetrahydrofolate + L-Methionine (R00946, EC 2.1.1.13). Catalysed by 5-methyltetrahydrofolate--homocysteine methyltransferase: metH (P0E69_18340). Alternatively: 5-Methyltetrahydropteroyltri-L-glutamate + L-Homocysteine <=> Tetrahydropteroyltri-L-glutamate + L-Methionine (R04405, EC 2.1.1.14). Catalysed by 5-methyltetrahydropteroyltriglutamate--homocysteine methyltransferase: P0E69_08705, metE (P0E69_18690).

## Histidine biosynthesis, PRPP => histidine (module M00026, complete in this genome)
1) 5-Phospho-alpha-D-ribose 1-diphosphate => 1-(5-Phospho-D-ribosyl)-ATP. 1-(5-Phospho-D-ribosyl)-ATP + Diphosphate <=> ATP + 5-Phospho-alpha-D-ribose 1-diphosphate (R01071, EC 2.4.2.17). Catalysed by ATP phosphoribosyltransferase: hisG (P0E69_07810).
2) 1-(5-Phospho-D-ribosyl)-ATP => Phosphoribosyl-AMP. 1-(5-Phospho-D-ribosyl)-ATP + H2O <=> Phosphoribosyl-AMP + Diphosphate (R04035, EC 3.6.1.31). Catalysed by phosphoribosyl-AMP cyclohydrolase / phosphoribosyl-ATP pyrophosphohydrolase: hisIE (P0E69_07775).
3) Phosphoribosyl-AMP => 5-(5-Phospho-D-ribosylaminoformimino)-1-(5-phosphoribosyl)-imidazole-4-carboxamide. Phosphoribosyl-AMP + H2O <=> 5-(5-Phospho-D-ribosylaminoformimino)-1-(5-phosphoribosyl)-imidazole-4-carboxamide (R04037, EC 3.5.4.19). Catalysed by phosphoribosyl-AMP cyclohydrolase / phosphoribosyl-ATP pyrophosphohydrolase: hisIE.
4) 5-(5-Phospho-D-ribosylaminoformimino)-1-(5-phosphoribosyl)-imidazole-4-carboxamide <=> N-(5'-Phospho-D-1'-ribulosylformimino)-5-amino-1-(5''-phospho-D-ribosyl)-4-imidazolecarboxamide (R04640, EC 5.3.1.16). Catalysed by phosphoribosylformimino-5-aminoimidazole carboxamide ribotide isomerase: hisA (P0E69_07785).
5) N-(5'-Phospho-D-1'-ribulosylformimino)-5-amino-1-(5''-phospho-D-ribosyl)-4-imidazolecarboxamide => D-erythro-1-(Imidazol-4-yl)glycerol 3-phosphate. N-(5'-Phospho-D-1'-ribulosylformimino)-5-amino-1-(5''-phospho-D-ribosyl)-4-imidazolecarboxamide + L-Glutamine <=> D-erythro-1-(Imidazol-4-yl)glycerol 3-phosphate + 1-(5'-Phosphoribosyl)-5-amino-4-imidazolecarboxamide + L-Glutamate (R04558, EC 4.3.2.10). Catalysed by imidazole glycerol-phosphate synthase subunit HisF: hisF (P0E69_07780); imidazole glycerol-phosphate synthase subunit HisH: hisH (P0E69_07790).
6) D-erythro-1-(Imidazol-4-yl)glycerol 3-phosphate => 3-(Imidazol-4-yl)-2-oxopropyl phosphate. D-erythro-1-(Imidazol-4-yl)glycerol 3-phosphate <=> 3-(Imidazol-4-yl)-2-oxopropyl phosphate + H2O (R03457, EC 4.2.1.19). Catalysed by imidazoleglycerol-phosphate dehydratase / histidinol-phosphatase: hisB (P0E69_07795).
7) 3-(Imidazol-4-yl)-2-oxopropyl phosphate => L-Histidinol phosphate. L-Histidinol phosphate + 2-Oxoglutarate <=> 3-(Imidazol-4-yl)-2-oxopropyl phosphate + L-Glutamate (R03243, EC 2.6.1.9). Catalysed by histidinol-phosphate aminotransferase: hisC (P0E69_07800).
8) L-Histidinol phosphate => L-Histidinol. L-Histidinol phosphate + H2O <=> L-Histidinol + Orthophosphate (R03013, EC 3.1.3.15). Catalysed by imidazoleglycerol-phosphate dehydratase / histidinol-phosphatase: hisB.
9) L-Histidinol => L-Histidinal. L-Histidinol + NAD+ <=> L-Histidinal + NADH + H+ (R03012, EC 1.1.1.23). Catalysed by histidinol dehydrogenase: hisD (P0E69_07805).
10) L-Histidinal => L-Histidine. L-Histidinal + H2O + NAD+ <=> L-Histidine + NADH + H+ (R01163, EC 1.1.1.23). Catalysed by histidinol dehydrogenase: hisD.

## Shikimate pathway, phosphoenolpyruvate + erythrose-4P => chorismate (module M00022, complete in this genome)
1) Phosphoenolpyruvate + D-Erythrose 4-phosphate => 2-Dehydro-3-deoxy-D-arabino-heptonate 7-phosphate. Phosphoenolpyruvate + D-Erythrose 4-phosphate + H2O <=> 2-Dehydro-3-deoxy-D-arabino-heptonate 7-phosphate + Orthophosphate (R01826, EC 2.5.1.54). Catalysed by 3-deoxy-7-phosphoheptulonate synthase: P0E69_11630, aroG (P0E69_14045), P0E69_16065.
2) 2-Dehydro-3-deoxy-D-arabino-heptonate 7-phosphate => 3-Dehydroquinate. 2-Dehydro-3-deoxy-D-arabino-heptonate 7-phosphate <=> 3-Dehydroquinate + Orthophosphate (R03083, EC 4.2.3.4). Catalysed by 3-dehydroquinate synthase: aroB (P0E69_01165).
3) 3-Dehydroquinate => 3-Dehydroshikimate. 3-Dehydroquinate <=> 3-Dehydroshikimate + H2O (R03084, EC 4.2.1.10). Catalysed by 3-dehydroquinate dehydratase II: aroQ (P0E69_17955).
4) 3-Dehydroshikimate => Shikimate. Shikimate + NADP+ <=> 3-Dehydroshikimate + NADPH + H+ (R02413, EC 1.1.1.25). Catalysed by shikimate dehydrogenase: aroE (P0E69_01605).
5) Shikimate => Shikimate 3-phosphate. ATP + Shikimate <=> ADP + Shikimate 3-phosphate (R02412, EC 2.7.1.71). Catalysed by shikimate kinase: aroK (P0E69_01160), aroL (P0E69_15370).
6) Shikimate 3-phosphate => 5-O-(1-Carboxyvinyl)-3-phosphoshikimate. Phosphoenolpyruvate + Shikimate 3-phosphate <=> Orthophosphate + 5-O-(1-Carboxyvinyl)-3-phosphoshikimate (R03460, EC 2.5.1.19). Catalysed by 3-phosphoshikimate 1-carboxyvinyltransferase: aroA (P0E69_13030).
7) 5-O-(1-Carboxyvinyl)-3-phosphoshikimate => Chorismate. 5-O-(1-Carboxyvinyl)-3-phosphoshikimate <=> Chorismate + Orthophosphate (R01714, EC 4.2.3.5). Catalysed by chorismate synthase: aroC (P0E69_05795).

## Glycolysis, core module involving three-carbon compounds (module M00002, complete in this genome)
1) Glycerone phosphate <=> D-Glyceraldehyde 3-phosphate. D-Glyceraldehyde 3-phosphate <=> Glycerone phosphate (R01015, EC 5.3.1.1). Catalysed by triosephosphate isomerase (TIM): tpiA (P0E69_19395).
2) D-Glyceraldehyde 3-phosphate <=> 3-Phospho-D-glyceroyl phosphate. D-Glyceraldehyde 3-phosphate + Orthophosphate + NAD+ <=> 3-Phospho-D-glyceroyl phosphate + NADH + H+ (R01061, EC 1.2.1.12). Catalysed by glyceraldehyde 3-phosphate dehydrogenase (phosphorylating): gapA (P0E69_09910).
3) 3-Phospho-D-glyceroyl phosphate <=> 3-Phospho-D-glycerate. ATP + 3-Phospho-D-glycerate <=> ADP + 3-Phospho-D-glyceroyl phosphate (R01512, EC 2.7.2.3). Catalysed by phosphoglycerate kinase: pgk (P0E69_03715).
4) 3-Phospho-D-glycerate <=> 2-Phospho-D-glycerate. 2-Phospho-D-glycerate <=> 3-Phospho-D-glycerate (R01518, EC 5.4.2.11, 5.4.2.12). Catalysed by 2,3-bisphosphoglycerate-dependent phosphoglycerate mutase: gpmA (P0E69_14040); 2,3-bisphosphoglycerate-independent phosphoglycerate mutase: gpmM (P0E69_19455); 2,3-bisphosphoglycerate-dependent phosphoglycerate mutase: gpmB (P0E69_17130).
5) 2-Phospho-D-glycerate <=> Phosphoenolpyruvate. 2-Phospho-D-glycerate <=> Phosphoenolpyruvate + H2O (R00658, EC 4.2.1.11). Catalysed by enolase 1/2/3: eno (P0E69_16280).
6) Phosphoenolpyruvate => Pyruvate. ATP + Pyruvate <=> ADP + Phosphoenolpyruvate (R00200, EC 2.7.1.40). Catalysed by pyruvate kinase: pyk (P0E69_09255), pykF (P0E69_11545).

## Ornithine biosynthesis, glutamate => ornithine (module M00028, complete in this genome)
1) L-Glutamate => N-Acetyl-L-glutamate. Acetyl-CoA + L-Glutamate <=> CoA + N-Acetyl-L-glutamate (R00259, EC 2.3.1.1). Catalysed by amino-acid N-acetyltransferase: argA (P0E69_04150).
2) N-Acetyl-L-glutamate => N-Acetyl-L-glutamate 5-phosphate. ATP + N-Acetyl-L-glutamate <=> ADP + N-Acetyl-L-glutamate 5-phosphate (R02649, EC 2.7.2.8). Catalysed by acetylglutamate kinase: argB (P0E69_19275).
3) N-Acetyl-L-glutamate 5-phosphate => N-Acetyl-L-glutamate 5-semialdehyde. N-Acetyl-L-glutamate 5-semialdehyde + Orthophosphate + NADP+ <=> N-Acetyl-L-glutamate 5-phosphate + NADPH + H+ (R03443, EC 1.2.1.38). Catalysed by N-acetyl-gamma-glutamyl-phosphate reductase: argC (P0E69_19280).
4) N-Acetyl-L-glutamate 5-semialdehyde => N-Acetylornithine. N-Acetylornithine + 2-Oxoglutarate <=> N-Acetyl-L-glutamate 5-semialdehyde + L-Glutamate (R02283, EC 2.6.1.11). Catalysed by acetylornithine/N-succinyldiaminopimelate aminotransferase: P0E69_01220.
5) N-Acetylornithine => L-Ornithine. N-Acetylornithine + H2O <=> Acetate + L-Ornithine (R00669, EC 3.5.1.16). Catalysed by acetylornithine deacetylase: argE (P0E69_09055), argE (P0E69_19285).

## Pentose phosphate pathway, non-oxidative phase, fructose-6P => ribose-5P (module M00007, complete in this genome)
1) D-Fructose 6-phosphate + D-Glyceraldehyde 3-phosphate <=> D-Erythrose 4-phosphate + D-Xylulose 5-phosphate (R01067, EC 2.2.1.1). Catalysed by transketolase: tkt (P0E69_03705), tkt (P0E69_05385), P0E69_22465, P0E69_22470.
2) D-Erythrose 4-phosphate + D-Fructose 6-phosphate <=> Sedoheptulose 7-phosphate + D-Glyceraldehyde 3-phosphate. Sedoheptulose 7-phosphate + D-Glyceraldehyde 3-phosphate <=> D-Erythrose 4-phosphate + D-Fructose 6-phosphate (R08575, EC 2.2.1.2). Catalysed by transaldolase: tal (P0E69_05390), tal (P0E69_17050).
3) Sedoheptulose 7-phosphate + D-Glyceraldehyde 3-phosphate <=> D-Ribose 5-phosphate + D-Xylulose 5-phosphate (R01641, EC 2.2.1.1). Catalysed by transketolase: tkt, P0E69_22465, P0E69_22470.
4) D-Xylulose 5-phosphate <=> D-Ribulose 5-phosphate. D-Ribulose 5-phosphate <=> D-Xylulose 5-phosphate (R01529, EC 5.1.3.1). Catalysed by ribulose-phosphate 3-epimerase: rpe (P0E69_01180).
5) D-Ribulose 5-phosphate <=> D-Ribose 5-phosphate. D-Ribose 5-phosphate <=> D-Ribulose 5-phosphate (R01056, EC 5.3.1.6). Catalysed by ribose 5-phosphate isomerase A: rpiA (P0E69_03745).

## Serine biosynthesis, glycerate-3P => serine (module M00020, complete in this genome)
1) 3-Phospho-D-glycerate <=> 3-Phosphonooxypyruvate. 3-Phospho-D-glycerate + NAD+ <=> 3-Phosphonooxypyruvate + NADH + H+ (R01513, EC 1.1.1.95). Catalysed by D-3-phosphoglycerate dehydrogenase / 2-oxoglutarate reductase: serA (P0E69_03750).
2) 3-Phosphonooxypyruvate <=> O-Phospho-L-serine. O-Phospho-L-serine + 2-Oxoglutarate <=> 3-Phosphonooxypyruvate + L-Glutamate (R04173, EC 2.6.1.52). Catalysed by phosphoserine aminotransferase: serC (P0E69_13035).
3) O-Phospho-L-serine => L-Serine. O-Phospho-L-serine + H2O <=> L-Serine + Orthophosphate (R00582, EC 3.1.3.3). Catalysed by phosphoserine phosphatase: serB (P0E69_17180).

## Phenylalanine biosynthesis, chorismate => phenylpyruvate => phenylalanine (module M00024, complete in this genome)
1) Chorismate <=> Prephenate (R01715, EC 5.4.99.5). Catalysed by chorismate mutase / prephenate dehydratase: pheA (P0E69_16055); chorismate mutase / prephenate dehydrogenase: tyrA (P0E69_16060).
2) Prephenate => Phenylpyruvate. Prephenate <=> Phenylpyruvate + H2O + CO2 (R01373, EC 4.2.1.51). Catalysed by chorismate mutase / prephenate dehydratase: pheA.
3) Phenylpyruvate => L-Phenylalanine. L-Phenylalanine + 2-Oxoglutarate <=> Phenylpyruvate + L-Glutamate (R00694, EC 2.6.1.1, 2.6.1.57, 2.6.1.9). Catalysed by aspartate aminotransferase: P0E69_12925; histidinol-phosphate aminotransferase: hisC; aromatic-amino-acid transaminase: P0E69_18180.

## Tyrosine biosynthesis, chorismate => HPP => tyrosine (module M00025, complete in this genome)
1) Chorismate => Prephenate. Reaction R01715 (pheA, tyrA), as in step 1 of module M00024.
2) Prephenate => 3-(4-Hydroxyphenyl)pyruvate. Prephenate + NAD+ <=> 3-(4-Hydroxyphenyl)pyruvate + CO2 + NADH + H+ (R01728, EC 1.3.1.12). Catalysed by chorismate mutase / prephenate dehydrogenase: tyrA.
3) 3-(4-Hydroxyphenyl)pyruvate => L-Tyrosine. L-Tyrosine + 2-Oxoglutarate <=> 3-(4-Hydroxyphenyl)pyruvate + L-Glutamate (R00734, EC 2.6.1.1, 2.6.1.57, 2.6.1.9). Catalysed by aspartate aminotransferase: P0E69_12925; histidinol-phosphate aminotransferase: hisC; aromatic-amino-acid transaminase: P0E69_18180.

## Citrate cycle, first carbon oxidation, oxaloacetate => 2-oxoglutarate (module M00010, complete in this genome)
1) Oxaloacetate + Acetyl-CoA => Citrate. Citrate + CoA <=> Acetyl-CoA + H2O + Oxaloacetate (R00351, EC 2.3.3.1). Catalysed by citrate synthase: P0E69_14190.
2) Citrate => Isocitrate. Citrate <=> cis-Aconitate + H2O (R01325, EC 4.2.1.3). Catalysed by aconitate hydratase 2 / 2-methylisocitrate dehydratase: acnB (P0E69_16485); aconitate hydratase A / 2-methylisocitrate dehydratase: acnA (P0E69_11045). Then: Isocitrate <=> cis-Aconitate + H2O (R01900, EC 4.2.1.3). Catalysed by aconitate hydratase 2 / 2-methylisocitrate dehydratase: acnB; aconitate hydratase A / 2-methylisocitrate dehydratase: acnA. Alternatively: Citrate <=> Isocitrate (R01324, EC 4.2.1.3). Catalysed by aconitate hydratase 2 / 2-methylisocitrate dehydratase: acnB; aconitate hydratase A / 2-methylisocitrate dehydratase: acnA.
3) Isocitrate => 2-Oxoglutarate. Isocitrate + NADP+ <=> Oxalosuccinate + NADPH + H+ (R01899, EC 1.1.1.42). Catalysed by isocitrate dehydrogenase: icd (P0E69_12150). Then: Oxalosuccinate <=> 2-Oxoglutarate + CO2 (R00268, EC 1.1.1.42). Catalysed by isocitrate dehydrogenase: icd. Alternatively: Isocitrate + NADP+ <=> 2-Oxoglutarate + CO2 + NADPH + H+ (R00267, EC 1.1.1.42). Catalysed by isocitrate dehydrogenase: icd.

## Proline biosynthesis, glutamate => proline (module M00015, complete in this genome)
1) L-Glutamate => L-Glutamyl 5-phosphate. ATP + L-Glutamate <=> ADP + L-Glutamyl 5-phosphate (R00239, EC 2.7.2.11). Catalysed by glutamate 5-kinase: proB (P0E69_15685).
2) L-Glutamyl 5-phosphate => L-Glutamate 5-semialdehyde. L-Glutamate 5-semialdehyde + Orthophosphate + NADP+ <=> L-Glutamyl 5-phosphate + NADPH + H+ (R03313, EC 1.2.1.41). Catalysed by glutamate-5-semialdehyde dehydrogenase: proA (P0E69_15680).
3) L-Glutamate 5-semialdehyde => (S)-1-Pyrroline-5-carboxylate. L-Glutamate 5-semialdehyde <=> (S)-1-Pyrroline-5-carboxylate + H2O (R03314). Non-enzymatic.
4) (S)-1-Pyrroline-5-carboxylate => L-Proline. L-Proline + NADP+ <=> (S)-1-Pyrroline-5-carboxylate + NADPH + H+ (R01251, EC 1.5.1.2). Catalysed by pyrroline-5-carboxylate reductase: proC (P0E69_03635).

## Arginine biosynthesis, ornithine => arginine (module M00844, complete in this genome)
1) Carbamoyl phosphate + L-Ornithine => L-Citrulline. Carbamoyl phosphate + L-Ornithine <=> Orthophosphate + L-Citrulline (R01398, EC 2.1.3.3). Catalysed by ornithine carbamoyltransferase: argF (P0E69_16890), argF (P0E69_17495).
2) L-Citrulline + L-Aspartate => N-(L-Arginino)succinate. ATP + L-Citrulline + L-Aspartate <=> AMP + Diphosphate + N-(L-Arginino)succinate (R01954, EC 6.3.4.5). Catalysed by argininosuccinate synthase: P0E69_19270.
3) N-(L-Arginino)succinate => L-Arginine + Fumarate. N-(L-Arginino)succinate <=> Fumarate + L-Arginine (R01086, EC 4.3.2.1). Catalysed by argininosuccinate lyase: argH (P0E69_19265).

## Cysteine biosynthesis, serine => cysteine (module M00021, complete in this genome)
1) L-Serine => O-Acetyl-L-serine. L-Serine + Acetyl-CoA <=> O-Acetyl-L-serine + CoA (R00586, EC 2.3.1.30). Catalysed by serine O-acetyltransferase: cysE (P0E69_19430).
2) O-Acetyl-L-serine + Hydrogen sulfide => L-Cysteine. O-Acetyl-L-serine + Hydrogen sulfide <=> L-Cysteine + Acetate (R00897, EC 2.5.1.47). Catalysed by cysteine synthase: cysK (P0E69_05505).

## Isoleucine biosynthesis, pyruvate => 2-oxobutanoate (module M00535, partly present)
1) Pyruvate => (R)-2-Methylmalate. Reaction R07399. No gene is listed for this step.
2) (R)-2-Methylmalate => 2-Methylmaleate. (R)-2-Methylmalate <=> 2-Methylmaleate + H2O (R03896, EC 4.2.1.35). Catalysed by 3-isopropylmalate/(R)-2-methylmalate dehydratase large subunit: leuC (P0E69_16705); 3-isopropylmalate/(R)-2-methylmalate dehydratase small subunit: leuD (P0E69_16710).
3) 2-Methylmaleate => D-erythro-3-Methylmalate. 2-Methylmaleate + H2O <=> D-erythro-3-Methylmalate (R03898, EC 4.2.1.35). Catalysed by 3-isopropylmalate/(R)-2-methylmalate dehydratase large subunit: leuC; 3-isopropylmalate/(R)-2-methylmalate dehydratase small subunit: leuD.
4) D-erythro-3-Methylmalate => 2-Oxobutanoate. 2-Oxobutanoate + CO2 + NADH + H+ <=> D-erythro-3-Methylmalate + NAD+ (R00994, EC 1.1.1.85). Catalysed by 3-isopropylmalate dehydrogenase: leuB (P0E69_16700).

## Cysteine biosynthesis, methionine => cysteine (module M00609, partly present)
1) L-Methionine => S-Adenosyl-L-methionine. Orthophosphate + Diphosphate + S-Adenosyl-L-methionine <=> ATP + L-Methionine + H2O (R00177, EC 2.5.1.6). Catalysed by S-adenosylmethionine synthetase: metK (P0E69_03685).
2) S-Adenosyl-L-methionine => S-Adenosyl-L-homocysteine. Reaction R10404. No gene is listed for this step.
3) S-Adenosyl-L-homocysteine => S-Ribosyl-L-homocysteine. S-Adenosyl-L-homocysteine + H2O <=> S-Ribosyl-L-homocysteine + Adenine (R00194, EC 3.2.2.9). Catalysed by adenosylhomocysteine nucleosidase: mtnN (P0E69_16320).
4) S-Ribosyl-L-homocysteine => L-Homocysteine. S-Ribosyl-L-homocysteine <=> (S)-4,5-Dihydroxypentane-2,3-dione + L-Homocysteine (R01291, EC 4.4.1.21). Catalysed by S-ribosylhomocysteine lyase: luxS (P0E69_16110).
5) L-Homocysteine => L-Cystathionine. Reaction R10305. No gene is listed for this step.
6) L-Cystathionine => L-Cysteine. Reaction R01001. No gene is listed for this step.

## Formaldehyde assimilation, ribulose monophosphate pathway (module M00345, partly present)
1) D-Ribulose 5-phosphate + Formaldehyde <=> D-arabino-Hex-3-ulose 6-phosphate. Reaction R05338. No gene is listed for this step.
2) D-arabino-Hex-3-ulose 6-phosphate <=> D-Fructose 6-phosphate. Reaction R05339. No gene is listed for this step.
3) D-Fructose 6-phosphate <=> D-Fructose 1,6-bisphosphate. ATP + D-Fructose 6-phosphate <=> ADP + D-Fructose 1,6-bisphosphate (R00756, EC 2.7.1.11). Catalysed by 6-phosphofructokinase 1: pfkA (P0E69_19405).
4) D-Fructose 1,6-bisphosphate <=> D-Glyceraldehyde 3-phosphate. D-Fructose 1,6-bisphosphate <=> Glycerone phosphate + D-Glyceraldehyde 3-phosphate (R01068, EC 4.1.2.13). Catalysed by fructose-bisphosphate aldolase, class II: fbaA (P0E69_03720).

## Further reactions
* N-Acetyl-L-citrulline => L-Citrulline. N-Acetyl-L-citrulline + H2O <=> Acetate + L-Citrulline (R09107, EC 3.5.1.16). Catalysed by acetylornithine deacetylase: argE.
* L-Threonine => 2-Oxobutanoate. L-Threonine <=> 2-Oxobutanoate + Ammonia (R00996, EC 4.3.1.19). Catalysed by threonine dehydratase: ilvA (P0E69_19110).
* Chorismate => Anthranilate. Chorismate + Ammonia <=> Anthranilate + Pyruvate + H2O (R00985, EC 4.1.3.27). Catalysed by anthranilate synthase component I: P0E69_11105.
* Chorismate => Anthranilate. Chorismate + L-Glutamine <=> Anthranilate + Pyruvate + L-Glutamate (R00986, EC 4.1.3.27). Catalysed by anthranilate synthase component I: P0E69_11105.
* Indoleglycerol phosphate => L-Tryptophan. L-Serine + Indoleglycerol phosphate <=> L-Tryptophan + D-Glyceraldehyde 3-phosphate + H2O (R02722, EC 4.2.1.20). Catalysed by tryptophan synthase alpha chain: trpA (P0E69_11125); tryptophan synthase beta chain: trpB (P0E69_11120).
* O-Phospho-L-homoserine => L-Threonine. O-Phospho-L-homoserine + H2O <=> L-Threonine + Orthophosphate (R01466, EC 4.2.3.1). Catalysed by threonine synthase: thrC (P0E69_17090).
* Prephenate => L-Arogenate. Oxaloacetate + L-Arogenate <=> L-Aspartate + Prephenate (R01731, EC 2.6.1.57). Catalysed by aromatic-amino-acid transaminase: P0E69_18180.
* L-Arogenate => L-Phenylalanine. L-Arogenate <=> L-Phenylalanine + H2O + CO2 (R00691, EC 4.2.1.51). Catalysed by chorismate mutase / prephenate dehydratase: pheA.
* D-Ribose 5-phosphate => 5-Phospho-alpha-D-ribose 1-diphosphate. ATP + D-Ribose 5-phosphate <=> AMP + 5-Phospho-alpha-D-ribose 1-diphosphate (R01049, EC 2.7.6.1). Catalysed by ribose-phosphate pyrophosphokinase: prs (P0E69_08965).
* L-Aspartate 4-semialdehyde => L-2,4-Diaminobutanoate. L-Glutamate + L-Aspartate 4-semialdehyde <=> 2-Oxoglutarate + L-2,4-Diaminobutanoate (R06977, EC 2.6.1.76). Catalysed by diaminobutyrate-2-oxoglutarate transaminase: P0E69_22740.
* 3-Methyl-2-oxobutanoic acid => alpha-Isopropylmalate. alpha-Isopropylmalate + CoA <=> Acetyl-CoA + 3-Methyl-2-oxobutanoic acid + H2O (R01213, EC 2.3.3.13). Catalysed by 2-isopropylmalate synthase: leuA (P0E69_16695), leuA (P0E69_21735).
* alpha-Isopropylmalate => (2R,3S)-3-Isopropylmalate. (2R,3S)-3-Isopropylmalate <=> alpha-Isopropylmalate (R10170, EC 4.2.1.33). Catalysed by 3-isopropylmalate/(R)-2-methylmalate dehydratase large subunit: leuC; 3-isopropylmalate/(R)-2-methylmalate dehydratase small subunit: leuD.
* (2R,3S)-3-Isopropylmalate => 4-Methyl-2-oxopentanoate. (2R,3S)-3-Isopropylmalate + NAD+ <=> 4-Methyl-2-oxopentanoate + CO2 + NADH + H+ (R10052, EC 1.1.1.85). Catalysed by 3-isopropylmalate dehydrogenase: leuB.
* L-Aspartate <=> Oxaloacetate. L-Aspartate + 2-Oxoglutarate <=> Oxaloacetate + L-Glutamate (R00355, EC 2.6.1.1). Catalysed by aspartate aminotransferase: P0E69_12925.
* L-Aspartate => L-Alanine. L-Aspartate <=> L-Alanine + CO2 (R00397, EC 4.1.1.12). Catalysed by aspartate 4-decarboxylase: P0E69_20280.
* L-Aspartate => L-Asparagine. ATP + L-Aspartate + L-Glutamine + H2O <=> AMP + Diphosphate + L-Asparagine + L-Glutamate (R00578, EC 6.3.5.4). Catalysed by asparagine synthase (glutamine-hydrolysing): asnB (P0E69_14415).
* L-Glutamate => L-Glutamine. ATP + L-Glutamate + Ammonia <=> ADP + Orthophosphate + L-Glutamine (R00253, EC 6.3.1.2). Catalysed by glutamine synthetase: glnA (P0E69_19685).
* L-Glutamine => L-Glutamate. 2 L-Glutamate + NADP+ <=> L-Glutamine + 2-Oxoglutarate + NADPH + H+ (R00114, EC 1.4.1.13). Catalysed by glutamate synthase (NADPH) large chain: gltB (P0E69_17670); glutamate synthase (NADPH) small chain: P0E69_17675.
* L-Threonine <=> Glycine. L-Threonine <=> Glycine + Acetaldehyde (R00751, EC 4.1.2.48). Catalysed by threonine aldolase: ltaE (P0E69_13175).
* Glycine <=> L-Serine. 5,10-Methylenetetrahydrofolate + Glycine + H2O <=> Tetrahydrofolate + L-Serine (R00945, EC 2.1.2.1). Catalysed by glycine hydroxymethyltransferase: P0E69_04925.
* L-Serine => Pyruvate. L-Serine <=> Pyruvate + Ammonia (R00220, EC 4.3.1.17, 4.3.1.19). Catalysed by L-serine dehydratase: sdaA (P0E69_12010); threonine dehydratase: ilvA.
* 2-Oxoglutarate <=> L-Glutamate. L-Alanine + 2-Oxoglutarate <=> Pyruvate + L-Glutamate (R00258, EC 2.6.1.2). Catalysed by alanine-synthesizing transaminase: P0E69_06005.
* (S)-1-Pyrroline-5-carboxylate => L-Proline. L-Proline + NAD+ <=> (S)-1-Pyrroline-5-carboxylate + NADH + H+ (R01248, EC 1.5.1.2). Catalysed by pyrroline-5-carboxylate reductase: proC.
* O-Phospho-L-serine => L-Cysteine. O-Phospho-L-serine + Hydrogen sulfide <=> L-Cysteine + Orthophosphate (R07274, EC 2.5.1.47). Catalysed by cysteine synthase: cysK.
* O-Acetyl-L-serine => S-Sulfo-L-cysteine. O-Acetyl-L-serine + Thiosulfate <=> S-Sulfo-L-cysteine + Acetate (R03132, EC 2.5.1.144). Catalysed by S-sulfo-L-cysteine synthase (O-acetyl-L-serine-dependent): cysM (P0E69_05465).
* L-Histidinol => L-Histidine. L-Histidinol + 2 NAD+ + H2O <=> L-Histidine + 2 NADH + 2 H+ (R01158, EC 1.1.1.23). Catalysed by histidinol dehydrogenase: hisD.
* L-Leucine <=> 4-Methyl-2-oxopentanoate. L-Leucine + 2-Oxoglutarate <=> 4-Methyl-2-oxopentanoate + L-Glutamate (R01090, EC 2.6.1.42). Catalysed by branched-chain amino acid aminotransferase: P0E69_19120.

## Modules complete in this genome
* Valine/isoleucine biosynthesis, pyruvate => valine / 2-oxobutanoate => isoleucine (M00019)
* Serine biosynthesis, glycerate-3P => serine (M00020)
* Cysteine biosynthesis, serine => cysteine (M00021)
* Shikimate pathway, phosphoenolpyruvate + erythrose-4P => chorismate (M00022)
* Phenylalanine biosynthesis, chorismate => phenylpyruvate => phenylalanine (M00024)
* Tyrosine biosynthesis, chorismate => HPP => tyrosine (M00025)
* Histidine biosynthesis, PRPP => histidine (M00026)
* Ornithine biosynthesis, glutamate => ornithine (M00028)
* Citrate cycle, first carbon oxidation, oxaloacetate => 2-oxoglutarate (M00010)
* Glycolysis, core module involving three-carbon compounds (M00002)
* PRPP biosynthesis, ribose-5P => PRPP (M00005)
* Pentose phosphate pathway, non-oxidative phase, fructose-6P => ribose-5P (M00007)
* Proline biosynthesis, glutamate => proline (M00015)
* Lysine biosynthesis, succinyl-DAP pathway, aspartate => lysine (M00016)
* Methionine biosynthesis, aspartate => homoserine => methionine (M00017)
* Threonine biosynthesis, aspartate => homoserine => threonine (M00018)
* Isoleucine biosynthesis, threonine => 2-oxobutanoate => isoleucine (M00570)
* Leucine biosynthesis, 2-oxoisovalerate => 2-oxoisocaproate (M00432)
* Arginine biosynthesis, ornithine => arginine (M00844)
